Organism: Mus musculus
Category: Metabolite Pathway / Metabolic
Propagated by homology from SMP0039286

Reactions:
1. NADH + Dihydroxyacetone phosphate + Hydrogen Ion => NAD + Glycerol 3-phosphate; catalyst: Glycerol-3-phosphate dehydrogenase [NAD(+)], cytoplasmic (Gpd1)
2. Anteisopentacosanoyl-CoA + Glycerol 3-phosphate => Coenzyme A + LPA(a-25:0/0:0); catalyst: Glycerol-3-phosphate acyltransferase 1, mitochondrial (Gpam)
3. Transport: LPA(a-25:0/0:0) [Mitochondrial Outer Membrane] => LPA(a-25:0/0:0) [Endoplasmic Reticulum Membrane]
4. LPA(a-25:0/0:0) + Isododecanoyl-CoA => Coenzyme A + PA(a-25:0/i-12:0); catalyst: 1-acyl-sn-glycerol-3-phosphate acyltransferase beta (Agpat2)
5. Water + PA(a-25:0/i-12:0) => DG(a-25:0/i-12:0/0:0) + Phosphate; catalyst: Phosphatidate phosphatase LPIN1 (Lpin1)
6. Isotetracosanoyl-CoA + DG(a-25:0/i-12:0/0:0) => Coenzyme A + TG(a-25:0/i-12:0/i-24:0); catalyst: Diacylglycerol O-acyltransferase 1 (Dgat1)

Linked pathways:
Glycolysis via Dihydroxyacetone phosphate

Proteins:
Diacylglycerol O-acyltransferase 1 (Dgat1, Q9Z2A7); Glycerol-3-phosphate acyltransferase 1, mitochondrial (Gpam, Q61586); Phosphatidate phosphatase LPIN1 (Lpin1, Q91ZP3); 1-acyl-sn-glycerol-3-phosphate acyltransferase beta (Agpat2, Q8K3K7); Glycerol-3-phosphate dehydrogenase [NAD(+)], cytoplasmic (Gpd1, P13707)

Metabolites:
Anteisopentacosanoyl-CoA; Coenzyme A; DG(a-25:0/i-12:0/0:0); Dihydroxyacetone phosphate; Glycerol 3-phosphate; Hydrogen Ion; Isododecanoyl-CoA; Isotetracosanoyl-CoA; LPA(a-25:0/0:0); NAD; NADH; PA(a-25:0/i-12:0); Phosphate; TG(a-25:0/i-12:0/i-24:0); Water

Summary:
A triglyceride (TG, triacylglycerol, TAG, or triacylglyceride) is an ester derived from glycerol and three fatty acids. Triglycerides are the main constituents of body fat in humans and other animals, as well as vegetable fat. They are also present in the blood to enable the bidirectional transference of adipose fat and blood glucose from the liver, and are a major component of human skin oils (Wikipedia). De novo biosynthesis of triglycerides is also known as the phosphatidic acid pathway, and it is mainly associated with the liver and adipose tissue. All membrane-localized enzymes are coloured dark green in the image. First, dihydroxyacetone phosphate (or glycerone phosphate) from glycolysis is used by the cytosolic enzyme glycerol-3-phosphate dehydrogenase [NAD(+)] to synthesize sn-glycerol 3-phosphate. Second, the mitochondrial outer membrane enzyme glycerol-3-phosphate acyltransferase esterifies an acyl-group to the sn-1 position of sn-glycerol 3-phosphate to form 1-acyl-sn-glycerol 3-phosphate (lysophosphatidic acid or LPA). The next three steps are localized to the endoplasmic reticulum membrane. The enzyme 1-acyl-sn-glycerol-3-phosphate acyltransferase converts LPA into phosphatidic acid (1,2-diacyl-sn-glycerol 3-phosphate) by esterifying an acyl-group to the sn-2 position of the glycerol backbone. Next, magnesium-dependent phosphatidate phosphatase catalyzes the conversion of phosphatidic acid into diacylglycerol. Last, the enzyme diacylglycerol O-acyltransferase synthesizes triacylglycerol from diacylglycerol and a fatty acyl-CoA.

References:
PMID 8944226, PMID 3027100, PMID 3755721, PMID 3015943, PMID 11792863, PMID 11138012, PMID 16141072

Pathway: De Novo Triacylglycerol Biosynthesis TG(a-25:0/i-12:0/i-24:0) (SMP0103565, PW104605)